# Cardiolipin Biosynthesis CL(11:0/a-13:0/i-16:0/18:0) (SMP0260403)

Organism: Mus musculus
Category: Metabolite Pathway / Metabolic

## Description
Cardiolipin (CL) is an important component of the inner mitochondrial membrane where it constitutes about 20% of the total lipid composition. It is essential for the optimal function of numerous enzymes that are involved in mitochondrial energy metabolism (Wikipedia). Cardiolipin biosynthesis occurs mainly in the mitochondria, but there also exists an alternative synthesis route for CDP-diacylglycerol that takes place in the endoplasmic reticulum. This second route may supplement this pathway. All membrane-localized enzymes are coloured dark green in the image. First, dihydroxyacetone phosphate (or glycerone phosphate) from glycolysis is used by the cytosolic enzyme glycerol-3-phosphate dehydrogenase [NAD(+)] to synthesize sn-glycerol 3-phosphate. Second, the mitochondrial outer membrane enzyme glycerol-3-phosphate acyltransferase esterifies an acyl-group to the sn-1 position of sn-glycerol 3-phosphate to form 1-acyl-sn-glycerol 3-phosphate (lysophosphatidic acid or LPA). Third, the enzyme 1-acyl-sn-glycerol-3-phosphate acyltransferase converts LPA into phosphatidic acid (PA or 1,2-diacyl-sn-glycerol 3-phosphate) by esterifying an acyl-group to the sn-2 position of the glycerol backbone. PA is then transferred to the inner mitochondrial membrane to continue cardiolipin synthesis. Fourth, magnesium-dependent phosphatidate cytidylyltransferase catalyzes the conversion of PA into CDP-diacylglycerol. Fifth, CDP-diacylglycerol--glycerol-3-phosphate 3-phosphatidyltransferase synthesizes phosphatidylglycerophosphate (PGP). Sixth, phosphatidylglycerophosphatase and protein-tyrosine phosphatase dephosphorylates PGP to form phosphatidylglycerol (PG). Last, cardiolipin synthase catalyzes the synthesis of cardiolipin by transferring a phosphatidyl group from a second CDP-diacylglycerol to PG. It requires a divalent metal cation cofactor.

## References
PMID 3027100, PMID 3755721, PMID 3015943, PMID 1721057, PMID 16682971, PMID 16141072